One subsystem of output_pathwaytools_sf301 (PaulineGHG/aucomana), a genome-scale metabolic model of an organism or community that the file does not name: 3 reactions and 3 genes.

- 5-methyltetrahydropteroyl tri-L-glutamate + L-homocysteine → tetrahydropteroyl tri-L-glutamate + L-methionine in the cytosol. tetrahydropteroyltriglutamate methyltransferase, encoded by SF3907.
- L-homocysteine + a 5-methyltetrahydrofolate → L-methionine + a tetrahydrofolate in the cytosol. regulator for metE and metH, encoded by SF3906.
- O-succinyl-L-homoserine + L-cysteine ⇌ L-cystathionine + H+ + succinate in the cytosol. cystathionine gamma-synthase, encoded by SF4017.

Genes: SF3907, SF3906, SF4017

Subsystem: L-methionine biosynthesis I